S. cerevisiae genome-scale model (bheavner/yeast_models): Exchange reactions
Organism: Saccharomyces cerevisiae
211 reactions.

Boundary reactions, external, leaves the system: zymosterol; xanthine; uridine; urea; uracil; thymine; thymidine; thiamin; sulfate; sucrose; succinate; stearic acid; spermine; sorbose; sodium; S-methyl-L-methionine; S-adenosyl-L-methionine; riboflavin; pyruvate; potassium; pimelic acid; phosphate; peptide; palmitic acid; oxygen; oxidized glutathione; oligopeptide; nicotinamide mononucleotide; NH3; myristic acid; myo-inositol; methane; melibiose; maltose; malate; L-valine; L-tyrosine; L-tryptophan; L-threonine; L-serine; L-proline; L-phenylalanine; L-ornithine; L-methionine; L-lysine; L-leucine; L-isoleucine; L-histidine; L-glutamine; L-glutamate; L-glucitol; L-cysteine; L-aspartate; L-asparagine; L-arginine; L-alanine; inosine; hypoxanthine; guanosine; guanine; glycolaldehyde; glycine; glycerol; glucosamine; gamma-aminobutyrate; fumarate; formate; ethanol; ergosterol; dTTP; D-ribose; D-rhamnose; D-mannitol; dipeptide; D-glucosamine 6-phosphate; D-galactose; D-fructose; deoxyuridine; deoxyinosine; deoxyguanosine; deoxycytidine; deoxyadenosine; D-arabinose; cytosine; cytidine; CO2; citrate; choline; biotin; biomass; beta-D-fucose; alpha-D-mannose; alpha-D-glucose; alpha,alpha-trehalose; allantoin; adenosine 3',5'-bisphosphate; adenosine; adenine; acetate; acetaldehyde; 8-amino-7-oxononanoate; 7,8-diaminononanoate; 2-oxoglutarate; (R)-pantothenate; (R)-lactate.

Boundary reactions, cytoplasm, leaves the system: biomass.

Boundary reactions, extracellular, leaves the system: zymosterol; xanthine; uridine; urea; uracil; thymine; thymidine; thiamin; sulfate; sucrose; succinate; stearic acid; spermine; sorbose; sodium; S-methyl-L-methionine; S-adenosyl-L-methionine; riboflavin; pyruvate; potassium; pimelic acid; phosphate; peptide; palmitic acid; oxygen; oxidized glutathione; oligopeptide; nicotinamide mononucleotide; NH3; myristic acid; myo-inositol; methane; melibiose; maltose; malate; L-valine; L-tyrosine; L-tryptophan; L-threonine; L-serine; L-proline; L-phenylalanine; L-ornithine; L-methionine; L-lysine; L-leucine; L-isoleucine; L-histidine; L-glutamine; L-glutamate; L-glucitol; L-cysteine; L-aspartate; L-asparagine; L-arginine; L-alanine; inosine; hypoxanthine; guanosine; guanine; glycolaldehyde; glycine; glycerol; glucosamine; gamma-aminobutyrate; fumarate; formate; ethanol; ergosterol; dTTP; D-ribose; D-rhamnose; D-mannitol; dipeptide; D-glucosamine 6-phosphate; D-galactose; D-fructose; deoxyuridine; deoxyinosine; deoxyguanosine; deoxycytidine; deoxyadenosine; D-arabinose; cytosine; cytidine; CO2; citrate; choline; biotin; biomass; beta-D-fucose; alpha-D-mannose; alpha-D-glucose; alpha,alpha-trehalose; allantoin; adenosine 3',5'-bisphosphate; adenosine; adenine; acetate; acetaldehyde; 8-amino-7-oxononanoate; 7,8-diaminononanoate; 2-oxoglutarate; (R)-pantothenate; (R)-lactate.